One subsystem of iCce806 (desmondlun/MOST), a genome-scale metabolic model of an organism or community that the file does not name: 18 reactions and 19 genes.

reaction | equation | compartment | EC | gene rule | PMID
N acetylmuramoyl L alanine amidase | N Acetyl D muramoyl L alanine + H2O => N Acetyl D muramoate + L Alanine | cytosol | 3.5.1.28 | (cce_2467) or (cce_0133) or (cce_1903) | -
arsenate reductase glutaredoxin | Arsenate + 2 Reduced glutathione + 2 H+ => Arsenite + Oxidized glutathione + H2O | cytosol | 1.20.4.1 | cce_2998 | -
ATP maintenance requirment | ATP + H2O => ADP + H+ + Phosphate | cytosol | 3.6.1.15 | - | -
catalase | 2 Hydrogen peroxide => 2 H2O + O2 | cytosol | 1.11.1.6 | - | -
D ala D ala dipeptidase | D Alanyl D alanine + H2O => 2 D Alanine | cytosol | - | cce_2981 | -
exopolyphosphatase | 2 H2O + Inorganic triphosphate => 2 H+ + 3 Phosphate | cytosol | 3.6.1.11 | cce_0600 | -
glucose 1 phosphate thymidylyltransferase | dTTP + D Glucose 1 phosphate + H+ => dTDPglucose + Diphosphate | cytosol | 2.7.7.24 | cce_2549 | -
dTDPglucose 4 6 dehydratase | dTDPglucose => dTDP 4 dehydro 6 deoxy D glucose + H2O | cytosol | 4.2.1.46 | (cce_0619) or (cce_3422) | -
dTDP 4 dehydrorhamnose 3 5 epimerase | dTDP 4 dehydro 6 deoxy D glucose <=> dTDP 4 dehydro 6 deoxy L mannose | cytosol | 5.1.3.13 | cce_1730 | -
dTDP 4 dehydrorhamnose reductase | dTDP 6 deoxy L mannose + Nicotinamide adenine dinucleotide phosphate <=> dTDP 4 dehydro 6 deoxy L mannose + H+ + Nicotinamide adenine dinucleotide phosphate reduced | cytosol | 1.1.1.133 | cce_2548 | -
4a hydroxytetrahydrobiopterin dehydratase | 6R 6 L erythro 1 2 Dihydroxypropyl 5 6 7 8 tetrahydro 4a hydroypterin => 6R 6 L erythro 1 2 Dihydroxypropyl 7 8 dihydro 6H pterin + H2O | cytosol | 4.2.1.96 | (cce_1377) or (cce_2226) | -
Mehler reaction ferredoxin dependent | 2 ferredoxin reduced form 2Fe 2S type + 2 H+ + 0.5 O2 => 2 ferredoxin oxidixed form 2Fe 2S type + H2O | cytosol | - | cce_2580 and cce_3635 | -
Mehler reaction NADPH depedent | H+ + Nicotinamide adenine dinucleotide phosphate reduced + 0.5 O2 => H2O + Nicotinamide adenine dinucleotide phosphate | cytosol | - | cce_2580 and cce_3635 | -
N Methylimidazolidine 2 4 dione amidohydrolase ATP hydrolysing | ATP + 2 H2O + N Methylhydantoin => ADP + 2 H+ + N Carbamoylsarcosine + Phosphate | cytosol | 3.5.2.14 | (cce_2075) or (cce_1670) | -
5 Oxoproline amidohydrolase | 5 Oxoproline + ATP + 2 H2O => ADP + L Glutamate + H+ + Phosphate | cytosol | 3.5.2.9 | (cce_2075) or (cce_1670) | -
superoxide_dismutase | 2 H+ + 2 Superoxide => Hydrogen peroxide + O2 | cytosol | 1.15.1.1 | cce_1620 | -
thioredoxin reductase NADPH | H+ + Nicotinamide adenine dinucleotide phosphate reduced + Oxidized thioredoxin => Nicotinamide adenine dinucleotide phosphate + Reduced thioredoxin | cytosol | 1.8.1.9 | - | -
alpha alpha trehalose phosphate synthase UDP forming | D Glucose 6 phosphate + UDPglucose => H+ + alpha alpha Trehalose 6 phosphate + UDP | cytosol | 2.4.1.15 | cce_2391 | -

Subsystem: Other